Arginine and proline metabolism in Draconibacterium orientale
Subsystem of KBase model GCF_000626635.1, a genome-scale metabolic model of Draconibacterium orientale. It holds 21 reactions and 17 genes.
The model file names no subsystems; reactions are grouped by the subsystem or pathway that their identifiers have in BiGG, VMH, KEGG or MetaCyc, so a group may be only a fragment of its pathway.

- H2O + L-Arginine => NH3 + Citrulline in the cytosol. L-Arginine iminohydrolase (EC 3.5.3.6), encoded by FH5T_RS11705.
- FAD + L-Proline <=> FADH2 + 1-Pyrroline-5-carboxylate in the cytosol. Proline dehydrogenase (EC 1.5.99.8), encoded by FH5T_RS13870.
- NADP + L-Proline <=> NADPH + 2 H+ + 1-Pyrroline-5-carboxylate in the cytosol. L-Proline:NADP+ 5-oxidoreductase (EC 1.5.1.2), encoded by FH5T_RS09550.
- NAD + L-Proline <=> NADH + 2 H+ + 1-Pyrroline-5-carboxylate in the cytosol. L-Proline:NAD+ 5-oxidoreductase (EC 1.5.1.2), encoded by FH5T_RS09550.
- 2-Oxoglutarate + N-Acetylornithine <=> L-Glutamate + 2-Acetamido-5-oxopentanoate in the cytosol. N2-Acetyl-L-ornithine:2-oxoglutarate aminotransferase (EC 2.6.1.11), encoded by FH5T_RS09555.
- ATP + L-Glutamate <=> ADP + L-Glutamyl 5-phosphate in the cytosol. ATP:L-glutamate 5-phosphotransferase (EC 2.7.2.11), encoded by FH5T_RS09545.
- NADPH + H+ + L-Glutamyl 5-phosphate => NADP + Phosphate + L-Glutamate5-semialdehyde in the cytosol. L-glutamate-5-semialdehyde:NADP+ 5-oxidoreductase (phosphorylating) (EC 1.2.1.41), encoded by FH5T_RS09540.
- L-Glutamate5-semialdehyde => H2O + H+ + 1-Pyrroline-5-carboxylate in the cytosol. L-glutamate 5-semialdehyde dehydratase (spontaneous), no gene assigned.
- 2-Oxoglutarate + Ornithine <=> L-Glutamate + L-Glutamate5-semialdehyde in the cytosol. L-Ornithine:2-oxo-acid aminotransferase (EC 2.6.1.13), encoded by FH5T_RS00155.
- H2O + NAD + L-Glutamate5-semialdehyde => NADH + L-Glutamate + 2 H+ in the cytosol. L-Glutamate 5-semialdehyde:NAD+ oxidoreductase (EC 1.2.1.88, 1.5.1.12), encoded by FH5T_RS20575.
- H2O + 4-Guanidinobutanamide => NH3 + 4-Guanidinobutanoate in the cytosol. 4-Guanidinobutanamide amidohydrolase (EC 3.5.1.4), encoded by FH5T_RS17850.
- L-Arginine + H+ => CO2 + Agmatine in the cytosol. L-arginine carboxy-lyase (agmatine-forming) (EC 4.1.1.19), encoded by FH5T_RS01635.
- H2O + Agmatine => NH3 + N-Carbamoylputrescine in the cytosol. Agmatine iminohydrolase (EC 3.5.3.12), encoded by FH5T_RS05740.
- ATP + N-Acetyl-L-glutamate <=> ADP + n-acetylglutamyl-phosphate in the cytosol. ATP:N-acetyl-L-glutamate 5-phosphotransferase (EC 2.7.2.8), encoded by FH5T_RS16060.
- NADPH + H+ + n-acetylglutamyl-phosphate => NADP + Phosphate + 2-Acetamido-5-oxopentanoate in the cytosol. N-acetyl-L-glutamate-5-semialdehyde:NADP+ 5-oxidoreductase (phosphrylating) (EC 1.2.1.38), encoded by FH5T_RS09560.
- H2O + N-Acetylornithine <=> Acetate + Ornithine in the cytosol. N2-Acetyl-L-ornithine amidohydrolase (EC 3.5.1.14, 3.5.1.16), encoded by FH5T_RS00210.
- Ornithine + Carbamoylphosphate => Phosphate + H+ + Citrulline in the cytosol. Carbamoyl-phosphate:L-ornithine carbamoyltransferase (EC 2.1.3.3), encoded by FH5T_RS09535 and FH5T_RS20175.
- Ornithine + H+ => CO2 + Putrescine in the cytosol. L-ornithine carboxy-lyase (putrescine-forming) (EC 4.1.1.17), no gene assigned.
- FAD + trans-4-Hydroxy-L-proline <=> FADH2 + 3-Hydroxy-L-1-pyrroline-5-carboxylate in the cytosol. trans-4-Hydroxy-L-proline:(acceptor) oxidoreductase (EC 1.5.-.-), encoded by FH5T_RS13870.
- H2O + NADP + 4-Aminobutanal => NADPH + 2 H+ + GABA in the cytosol. 4-Aminobutyraldehyde:NAD+ oxidoreductase (EC 1.2.1.3), encoded by FH5T_RS07875.
- H2O + NAD + 4-Aminobutanal => NADH + 2 H+ + GABA in the cytosol. 4-aminobutanal:NAD+ 1-oxidoreductase (EC 1.2.1.-, 1.2.1.19, 1.2.1.3), encoded by FH5T_RS07875.

Genes: FH5T_RS09545, FH5T_RS11705, FH5T_RS13870, FH5T_RS09555, FH5T_RS17850, FH5T_RS01635, FH5T_RS16060, FH5T_RS09550, FH5T_RS00210, FH5T_RS07875, FH5T_RS09540, FH5T_RS00155, FH5T_RS09560, FH5T_RS20575, FH5T_RS05740, FH5T_RS09535, FH5T_RS20175